m9-EX_glc_e:3.72-EX_fru_e:0.66Context_Model (extrevaro/e-merlin): genome-scale metabolic model of Pseudomonas putida KT2440
File m9-EX_glc_e:3.72-EX_fru_e:0.66Context_Model.xml in the GitHub repository extrevaro/e-merlin.

The model has 1725 reactions, 2153 metabolites and 1205 genes. Metabolites by compartment: cytosol 1339, periplasm 465, extracellular space 349.
The model file names no subsystems; reactions are grouped by the subsystem or pathway that their identifiers have in BiGG, VMH, KEGG or MetaCyc, so a group may be only a fragment of its pathway.

Subsystems (reactions, genes):
- Cofactor and Prosthetic Group Biosynthesis: 138, 134
- Fatty Acid Metabolism: 130, 12
- Transport, Inner Membrane: 121, 163
- PHAs Metabolism: 103, 10
- Cell Envelope Biosynthesis: 95, 44
- Glycerophospholipid metabolism: 84, 21
- Nucleotide Salvage Pathway: 79, 47
- Alternate Carbon Metabolism: 54, 77
- Transport, Outer Membrane: 46, 12
- Transport, Outer Membrane Porin: 44, 14
- Membrane Lipid Metabolism: 42, 24
- Arginine and proline metabolism: 37, 50
- Inorganic Ion Transport and Metabolism: 37, 59
- Alginate biosynthesis: 32, 12
- Transport, ABC system: 29, 36
- Murein Recycling: 28, 17
- Valine, leucine, and isoleucine metabolism: 23, 20
- Purine and Pyrimidine Biosynthesis: 23, 20
- Aromatic Compounds Degradation, B Ketoadipate pathway: 22, 27
- Exchange and demand reactions: 22, 0
- tRNA charging: 20, 20
- Oxidative Phosphorylation: 19, 66
- Alternate Carbon and Nitrogen source, Dipeptide Metabolism: 18, 4
- Alternate Carbon and Nitrogen source, Amines and Polyamines Metabolism: 17, 26
- Threonine and Lysine Metabolism: 15, 19
- Cell Envelope Biosynthesis, Lipid A Biosynthesis: 15, 14
- Histidine metabolism: 15, 15
- Lysine metabolism: 13, 15
- Tyrosine, Tryptophan, and Phenylalanine Metabolism: 13, 18
- Iron uptake and metabolism: 13, 19
- Alternate Carbon and Nitrogen source, D Amino acids Metabolism: 12, 5
- Methionine Metabolism: 12, 17
- Pentose phosphate pathway: 12, 13
- Glycolysis / Gluconeogenesis: 12, 19
- Murein Biosynthesis: 12, 11
- Phenylalanine, tyrosine and tryptophan biosynthesis: 11, 15
- Cell Envelope Biosynthesis, LPS Biosynthesis: 11, 7
- Folate Metabolism: 10, 20
- Glutamate metabolism: 10, 10
- Citric Acid Cycle: 9, 17
- Reactions with no subsystem: 9, 14
- Lipopolysaccharide Biosynthesis / Recycling: 9, 8
- Cell Envelope Biosynthesis, O antigen Biosynthesis: 9, 10
- Cofactor and Prosthetic Group Biosynthesis, Queuosine biosynthesis: 9, 3
- Cysteine Metabolism: 8, 16
- Alanine and Aspartate Metabolism: 8, 13
- Starch and sucrose metabolism: 8, 6
- Nitrogen metabolism: 7, 7
- Heavy Metal Tolerance: 7, 6
- Transport: 7, 18
- Fatty acid activation: 7, 2
- Glycine and Serine Metabolism: 7, 10
- Fatty acid biosynthesis: 7, 6
- Cofactor and Prosthetic Group Biosynthesis,  Pyrroloquinoline quinone biosynthesis: 6, 4
- Pyruvate metabolism: 6, 11
- Sulfur metabolism: 6, 8
- Alternate Carbon: 5, 4
- Pyrimidine catabolism: 5, 5
- Alternate Carbon, Ascorbate and Aldarate Metabolism: 5, 5
- Anaplerotic Reactions: 5, 7
- Alternate Carbon and Nitrogen source, Nucleotide Metabolism: 4, 5
- Alternate Carbon and Nitrogen source, Ectoine Metabolism: 4, 6
- Porphyrin and chlorophyll metabolism: 4, 4
- Glyoxylate Metabolism: 4, 4
- Cofactor and Prosthetic Group Biosynthesis, Porphyrin and Chlorophyll Metabolism: 4, 4
- Aromatic Compounds Degradation, Nicotinic acid pathway: 4, 5
- Xenobiotic tolerance: 4, 8
- Alternate Carbon, Levulinate Metabolism: 4, 2
- Alternate Carbon and Nitrogen source, Hydroxy proline metabolism: 3, 3
- Glycolysis: 3, 5
- Propanoate metabolism: 3, 3
- Biomass and maintenance functions: 3, 1
- Intracellular demand: 3, 0
- Fatty Acid Degradation: 3, 4
- Butanoate metabolism: 3, 3
- Cofactor and Prosthetic Group Biosynthesis, FeS clusters metabolism: 3, 5
- Tryptophan metabolism: 3, 4
- Cofactor and Prosthetic Group Biosynthesis, Terpenoid backbone biosynthesis: 3, 2
- Phosphonate and phosphinate metabolism: 3, 3
- TCA cycle: 3, 3
- Inorganic polyphosphates metabolism: 3, 2
- Tyrosine metabolism: 2, 2
- beta-Alanine metabolism: 2, 3
- ROS Detoxification: 2, 4
- Folate biosynthesis: 2, 2
- Methylglyoxal Metabolism: 2, 2
- Purine metabolism: 2, 3
- Valine, leucine and isoleucine degradation: 2, 3
- Nucleotide Metabolism: 2, 2
- Cofactor biosynthesis: Vitamin B12: 2, 2
- Nucleotides: 2, 3
- Selenoamino acid metabolism: 2, 2
- Transport, solvent extrusion: 2, 1
- Aromatic Compounds Degradation, Toluene Pathway: 2, 2
- Glycine, serine and threonine metabolism: 2, 2
- Other Amino Acid Metabolism: 1, 1
- Sulfite metabolism: 1, 3
- Vitamins and Cofactor Biosynthesis: 1, 1
- Formaldehyde Metabolism: 1, 1
- Methane metabolism: 1, 8
- Glycerolipid metabolism: 1, 2
- Glyoxylate and dicarboxylate metabolism: 1, 3
- Glutathione metabolism: 1, 3
- Terpenoid backbone biosynthesis: 1, 1
- Heme Degradation: 1, 2
- Inositol Metabolism: 1, 1
- Aromatic Compounds Degradation, Gallic acid Metabolism: 1, 1
- Aromatic Acid Breakdown: 1, 1
- Aromatic Compounds Degradation, Homogentisate pathway: 1, 2
- Energy Metabolism: 1, 3
- Cofactor and Prosthetic Group Metabolism: 1, 4
- Aromatic Compound degradation: 1, 1
- Intracellular source/sink: 1, 0
- Cofactor and Prosthetic Group Biosynthesis, Pantothenate and CoA Biosynthesis: 1, 1
- Fructose and mannose metabolism: 1, 2
- Purine metabolism (De novo): 1, 1
- Redox Metabolism: 1, 2
- Biotin metabolism: 1, 1
- Cell Envelope Biosynthesis, Cellulose Metabolism: 1, 1
- Phenylalanine metabolism: 1, 3
- Pyrimidine metabolism: 1, 1
- Benzoate degradation: 1, 2
- Cofactor and Prosthetic Group Biosynthesis, Thiamine Metabolism: 1, 0

Biomass reaction Biomass P putida KT2440  aa DNA RNA ATP murein FA ions soluble: 0.000223 10-Formyltetrahydrofolate [cytosol] + 0.000223 [4Fe-4S] iron-sulfur cluster [cytosol] + 0.000223 [2Fe-2S] iron-sulfur cluster [cytosol] + 0.000223 5-Methyltetrahydrofolate [cytosol] + 0.000279 Acetyl-CoA [cytosol] + 0.000223 Adenosylcobalamin [cytosol] + 0.598267 L-Alanine [cytosol] + 46.9189 ATP C10H12N5O13P3 [cytosol] + 0.000223 Chorismate [cytosol] + 0.000223 S-Adenosyl-L-methionine [cytosol] + 0.000223 Bis-molybdopterin guanine dinucleotide [cytosol] + 0.000223 Biotinyl 5 AMP C20H27N7O9PS [cytosol] + 0.004226 Chloride [cytosol] + 1.8e-05 Cardiolipin (tetratetradecanoyl, n-C14:0) [periplasm] + 0.000578 Cardiolipin (tetrahexadecanoyl, n-C16:0) [periplasm] + 0.002873 Cardiolipin (tetrahexadec-9-enoyl, n-C16:1) [periplasm] + 0.000192 Cardiolipin (tetraoctadecanoyl, n-C18:0) [periplasm] + 0.001309 Cardiolipin (tetraoctadec-11-enoyl, n-C18:1) [periplasm] + 0.354251 L-Arginine [cytosol] + 0.004226 Calcium [cytosol] + 0.158931 L-Asparagine [cytosol] + 0.000167 Coenzyme A [cytosol] + 0.002817 Co2+ [cytosol] + 0.284685 L-Aspartate [cytosol] + 0.00041 Cyclopropane phosphatidylethanolamine (dihexadec-9,10-cyclo-anoyl, n-C16:0 cyclo) [cytosol] + 0.000226 Cyclopropane phosphatidylglycerol (dihexadec-9,10-cyclo-anoyl, n-C16:0 cyclo) [cytosol] + 0.055652 L-Cysteine [cytosol] + 0.010804 DATP C10H12N5O12P3 [cytosol] + 0.159783 CTP C9H12N3O14P3 [cytosol] + 0.002817 Copper [cytosol] + 0.01721 DCTP C9H12N3O13P3 [cytosol] + 0.010854 DTTP C10H13N2O14P3 [cytosol] + 0.017423 DGTP C10H12N5O13P3 [cytosol] + 0.000223 Flavin adenine dinucleotide oxidized [cytosol] + 0.00634 Fe2+ [cytosol] + 0.00634 Iron (Fe3+) [cytosol] + 0.301809 L-Glutamate [cytosol] + 0.251507 L-Glutamine [cytosol] + 0.431309 Glycine [cytosol] + 0.158509 Potassium [cytosol] + 0.628769 L-Leucine [cytosol] + 0.000223 Reduced glutathione [cytosol] + 0.210704 GTP C10H12N5O14P3 [cytosol] + 0.000223 Lipoate (protein bound) [cytosol] + 41.3974 H2O [cytosol] + 3.1e-05 Malonyl CoA C24H33N7O19P3S [cytosol] + 0.008696 Lipopolysacharide LPS from P putida KT2440 [extracellular space] + 0.180336 L-Lysine [cytosol] + 0.000223 Heme O C49H56FeN4O5 [cytosol] + 0.122008 L-Methionine [cytosol] + 0.126289 L-Histidine [cytosol] + 0.007044 Magnesium [cytosol] + 0.002817 Nickel [cytosol] + 0.000223 5,10-Methylenetetrahydrofolate [cytosol] + 0.002817 Manganese [cytosol] + 0.002817 Molybdate [cytosol] + 0.000223 Molybdopterin guanine dinucleotide [cytosol] + 0.001979 Two linked disacharide tripeptide murein units (uncrosslinked, middle of chain) [periplasm] + 0.000326 Two disacharide linked murein units, tripeptide crosslinked tetrapeptide (A2pm->D-ala) (middle of chain) [periplasm] + 0.007917 Two linked disacharide tetrapeptide murein units (uncrosslinked, middle of chain) [periplasm] + 0.002941 Two disacharide linked murein units, tetrapeptide corsslinked tetrapeptide (A2pm->D-ala) (middle of chain) [periplasm] + 6.6e-05 Three disacharide linked murein units (tetrapeptide crosslinked tetrapeptide (A2pm->D-ala) & tetrapeptide corsslinked tetrapeptide (A2pm->D-ala)) (middle of chain) [periplasm] + 0.003522 Sodium [cytosol] + 0.001786 Nicotinamide adenine dinucleotide [cytosol] + 0.244551 L-Isoleucine [cytosol] + 4.4e-05 Nicotinamide adenine dinucleotide - reduced [cytosol] + 0.000111 Nicotinamide adenine dinucleotide phosphate [cytosol] + 0.000335 Nicotinamide adenine dinucleotide phosphate - reduced [cytosol] + 0.010567 Ammonium [cytosol] + 0.000251 Phosphatidylethanolamine (ditetradecanoyl, n-C14:0) [cytosol] + 0.007882 Phosphatidylethanolamine (dihexadecanoyl, n-C16:0) [cytosol] + 0.039155 Phosphatidylethanolamine (dihexadec-9enoyl, n-C16:1) [cytosol] + 0.002622 Phosphatidylethanolamine (dioctadecanoyl, n-C18:0) [cytosol] + 0.017845 Phosphatidylethanolamine (dioctadec-11-enoyl, n-C18:1) [cytosol] + 0.000138 Phosphatidylglycerol (ditetradecanoyl, n-C14:0) [cytosol] + 0.004354 Phosphatidylglycerol (dihexadecanoyl, n-C16:0) [cytosol] + 0.021632 Phosphatidylglycerol (dihexadec-9-enoyl, n-C16:1) [cytosol] + 0.001449 Phosphatidylglycerol (dioctadecanoyl, n-C18:0) [cytosol] + 0.000223 Reduced pyrroloquinoline-quinone [cytosol] + 0.009859 Phosphatidylglycerol (dioctadec-11-enoyl, n-C18:1) [cytosol] + 0.191038 L-Phenylalanine [cytosol] + 0.000223 Protoheme C34H30FeN4O4 [cytosol] + 0.26328 L-Proline [cytosol] + 0.003522 Sulfate [cytosol] + 0.03327 Putrescine [cytosol] + 9.8e-05 Succinyl-CoA [cytosol] + 0.000223 Pyridoxal 5'-phosphate [cytosol] + 0.000223 Pyoverdine P putida specific [extracellular space] + 0.077592 L-Tryptophan [cytosol] + 0.000223 Ubiquinol-8 [cytosol] + 0.000223 5,6,7,8-Tetrahydrofolate [cytosol] + 0.000223 Tetrahydromonapterin [cytosol] + 0.135921 L-Tyrosine [cytosol] + 0.000223 Thiamine diphosphate [cytosol] + 0.256324 L-Threonine [cytosol] + 0.000223 Riboflavin C17H20N4O6 [cytosol] + 5.5e-05 Undecaprenyl diphosphate [cytosol] + 0.301274 L-Serine [cytosol] + 0.000223 Siroheme C42H36FeN4O16 [cytosol] + 0.143215 UTP C9H11N2O15P3 [cytosol] + 0.389034 L-Valine [cytosol] + 0.002817 Zinc [cytosol] => 46.7502 ADP C10H12N5O10P2 [cytosol] + 46.7502 H+ [cytosol] + 46.7467 Phosphate [cytosol] + 0.73868 Diphosphate [cytosol]